One subsystem of AGORA2 Escherichia coli P0299917 2, a genome-scale metabolic model of Escherichia coli P0299917 2, version 2.01: 11 reactions and 12 genes.

1. galactonate dehydratase, EC 4.2.1.6
   D-Galactonate => 2-Dehydro-3-deoxy-D-galactonate + H2O  (cytosol)
   Genes: ECP02999172_RS20820

2. 2-dehydro-3-deoxygalactonokinase, EC 2.7.1.58
   2-Dehydro-3-deoxy-D-galactonate + ATP => 2-Dehydro-3-deoxy-D-galactonate 6-phosphate + ADP + H+  (cytosol)
   Genes: ECP02999172_RS20830

3. 2-dehydro-3-deoxy-6-phosphogalactonate aldolase, EC 4.1.2.21
   2-Dehydro-3-deoxy-D-galactonate 6-phosphate <=> Glyceraldehyde 3-phosphate + Pyruvate  (cytosol)
   Genes: ECP02999172_RS20825

4. Tagatose-bisphosphate aldolase, EC 4.1.2.40
   D-Tagatose 1,6-biphosphate <=> Dihydroxyacetone phosphate + Glyceraldehyde 3-phosphate  (cytosol)
   Genes: ECP02999172_RS17975

5. Galactitol-1-phosphate dehydrogenase, EC 1.1.1.251
   Galactitol 1-phosphate + NAD+ <=> H+ + NADH + D-Tagatose 6-phosphate  (cytosol)
   Genes: ECP02999172_RS12485

6. b-galactosidase, EC 3.2.1.23
   H2O + Lactose => D-Galactose + D-glucose  (cytosol)
   Genes: ECP02999172_RS01740

7. Galactokinase, EC 2.7.1.6
   ATP + D-Galactose => ADP + D-galactopyranose 1-phosphate + H+  (cytosol)
   Genes: ECP02999172_RS04035

8. Galactose-1-Phosphate Uridylyltransferase, EC 2.7.7.10, 2.7.7.64
   D-galactopyranose 1-phosphate + H+ + UTP <=> Diphosphate + UDP-D-galactose(2-)  (cytosol)
   Genes: ECP02999172_RS04040

9. UDPglucose 4-Epimerase, EC 5.1.3.2
   UDPglucose <=> UDP-D-galactose(2-)  (cytosol)
   Genes: ECP02999172_RS12270 or ECP02999172_RS04045

10. UDPglucose-Hexose-1-Phosphate Uridylyltransferase, EC 2.7.7.12
   D-galactopyranose 1-phosphate + UDPglucose <=> D-Glucose 1-phosphate + UDP-D-galactose(2-)  (cytosol)

11. UTP-Glucose-1-Phosphate Uridylyltransferase, EC 2.7.7.9
   D-Glucose 1-phosphate + H+ + UTP <=> Diphosphate + UDPglucose  (cytosol)
   Genes: ECP02999172_RS12265 or ECP02999172_RS07805

Genes: ECP02999172_RS20830, ECP02999172_RS20825, ECP02999172_RS20820, ECP02999172_RS04035, ECP02999172_RS04040, ECP02999172_RS12265, ECP02999172_RS07805, ECP02999172_RS12485, ECP02999172_RS01740, ECP02999172_RS17975, ECP02999172_RS12270, ECP02999172_RS04045

Subsystem: Galactose metabolism